One subsystem of SRR22360819_bin.20 (ParkinsonLab/Chicken_microbiome), a genome-scale metabolic model of an organism or community that the file does not name: 5 reactions and 3 genes.

reaction | equation | compartment | EC | gene rule | PMID
ATP:4-amino-5-hydroxymethyl-2-methylpyrimidine 5-phosphotransferase | ATP + Toxopyrimidine → H+ + ADP + 4-Amino-5-phosphomethyl-2-methylpyrimidine | cytosol | 2.7.1.49 | k141_137594_847_92 | -
ATP:4-amino-2-methyl-5-phosphomethylpyrimidine phosphotransferase | H+ + ATP + 4-Amino-5-phosphomethyl-2-methylpyrimidine ⇌ ADP + 4-Amino-2-methyl-5-diphosphomethylpyrimidine | cytosol | 2.7.4.7 | k141_137594_847_92 | -
2-methyl-4-amino-5-hydroxymethylpyrimidine-diphosphate:4-methyl-5-(2-phosphoethyl)-thiazole 2-methyl-4-aminopyridine-5-methenyltransferase | 4-Methyl-5--2-phosphoethyl-thiazole + 4-Amino-2-methyl-5-diphosphomethylpyrimidine → PPi + Thiamine phosphate | cytosol | 2.5.1.3 | k141_137594_2226_1630 | -
thiamine-phosphate diphosphorylase | H+ + 4-Amino-2-methyl-5-diphosphomethylpyrimidine + 2-(2-Carboxy-4-methylthiazol-5-yl)ethyl phosphate → PPi + CO2 + Thiamine phosphate | cytosol | 2.5.1.3 | k141_137594_2226_1630 | -
ATP:4-methyl-5-(2-hydroxyethyl)-thiazole 2-phosphotransferase | ATP + 4-Methyl-5--2-hydroxyethyl-thiazole → H+ + ADP + 4-Methyl-5--2-phosphoethyl-thiazole | cytosol | 2.7.1.50 | k141_1578_4111_4743 | -

Genes: k141_137594_2226_1630, k141_137594_847_92, k141_1578_4111_4743

Subsystem: thiamine salvage IV (yeast)